AGORA2 Enterococcus faecium E1007, a genome-scale metabolic model of Enterococcus faecium E1007: subsystems with one or two reactions

Benzoate degradation
1. 4-oxalocrotonate tautomerase (2HMCOXT), EC 5.3.2.6
   2-Hydroxymuconate <=> 4-Oxalocrotonate  (cytosol)
   Genes: OGO_RS05900
2. 4-carboxymuconolactone decarboxylase (CMLDC), EC 4.1.1.44
   2-Carboxy-2,5-dihydro-5-oxofuran-2-acetate + H+ => 5-Oxo-4,5-dihydrofuran-2-acetate + CO2  (cytosol)
   Genes: OGO_RS09450

Butanoate metabolism
1. acetolactate decarboxylase (ACLDC), EC 4.1.1.5
   (S)-2-Acetolactate + H+ => (R)-Acetoin + CO2  (cytosol)
   Genes: OGO_RS09905
2. acetoin dehydrogenase complex (ACTNDH), EC 2.3.1.190
   (R)-Acetoin + CoA + NAD+ <=> Acetaldehyde + Acetyl-CoA + H+ + NADH  (cytosol)

Fatty acid oxidation
1. Acetyl Coenzyme A Acp Transacylase (ACOATA), EC 2.3.1.38
   acyl carrier protein + Acetyl-CoA <=> Acetyl-ACP + CoA  (cytosol)
   Genes: OGO_RS05790 and OGO_RS05810
2. Malonyl Coenzyme A-Acp Transacylase (MCOATA), EC 2.3.1.85
   acyl carrier protein + Malonyl-CoA <=> CoA + Malonyl-[acyl-carrier protein]  (cytosol)
   Genes: OGO_RS05800 or OGO_RS12855

Phosphonate and phosphinate metabolism
1. 2 aminoethylphosphonate pyruvate transaminase (AEPPT), EC 2.6.1.37
   (2-Aminoethyl)phosphonate + Pyruvate => L-alanine + Phosphonoacetaldehyde  (cytosol)
   Genes: OGO_RS09270

Ascorbate and aldarate metabolism
1. L-ascorbate 6-phosphate lactonase (ASCBPL), EC 3.1.1.-
   L-ascorbate-6-phosphate + H2O => 3-keto-L-gulonate-6-phosphate + H+  (cytosol)
   Genes: OGO_RS06115

Biotin metabolism
1. biotin-carboxyl-carrier-protein:carbon-dioxide ligase (ADP-forming) (BTNCLi)
   Holocarboxylase (biotin covalent bound to Lys residue of apoC) + ATP + Bicarbonate => ADP + Carboxybiotin-carboxyl-carrier protein + H+ + phosphate  (cytosol)
   Genes: OGO_RS14600 and unknown gene and OGO_RS05825 and OGO_RS05815

Heme synthesis
1. Coproporphyrinogen Oxidase (O2 Required) (CPPPGO), EC 1.3.3.3
   Coproporphyrinogen III + 2 H+ + O2 => 2 CO2 + 2 H2O + Protoporphyrinogen IX  (cytosol)
   Genes: OGO_RS09070

Nucleotide sugar metabolism
1. Glucose-1-Phosphate Thymidylyltransferase (G1PTT), EC 2.7.7.24
   dTTP + D-Glucose 1-phosphate + H+ => dTDP-glucose(2-) + Diphosphate  (cytosol)
   Genes: OGO_RS05500
2. DTDPglucose 4, 6-Dehydratase (TDPGDH), EC 4.2.1.46
   dTDP-glucose(2-) => dTDP-4-dehydro-6-deoxy-alpha-D-glucose(2-) + H2O  (cytosol)
   Genes: OGO_RS05570 or OGO_RS05510

Urea cycle
1. L-Glutamate 5-Semialdehyde Dehydratase (Spontaneous) (G5SADs)
   L-Glutamate 5-semialdehyde => 1-Pyrroline-5-carboxylate + H2O + H+  (cytosol)
2. ornithine carbamoyltransferase (OCBT), EC 2.1.3.3
   Carbamoyl phosphate + Ornithine <=> L-citrulline + H+ + phosphate  (cytosol)
   Genes: 1138888.3.1208_21.peg

Heparan sulfate degradation
1. B-galactosidase (Lactulose) (GALASE_LACTL)
   H2O + Lactulose => D-Fructose + D-Galactose  (cytosol)
   Genes: 1138888.3.1103_14.peg or 1138888.3.1104_13.peg or 1138888.3.82_15.peg

Lipopolysaccharide biosynthesis
1. Glucosyltransferase IV, reversible (GLCTR4r), EC 2.4.1.-
   phosphate + Sucrose <=> D-Fructose + D-Glucose 1-phosphate  (cytosol)
   Genes: OGO_RS15750
2. dTDP-4-dehydrorhamnose reductase, reversible (TDPDRRr), EC 1.1.1.133
   dTDP-4-dehydro-6-deoxy-L-mannose(2-) + H+ + NADPH <=> dTDP-L-rhamnose + NADP+  (cytosol)
   Genes: OGO_RS05515

tRNA Charging
1. Glutamyl-tRNA synthetase (GLUTRS), EC 6.1.1.17
   ATP + L-glutamate + tRNA (Glu) => AMP + L-Glutamyl-tRNA(Glu) + Diphosphate  (cytosol)
   Genes: OGO_RS14895

Miscellaneous
1. Carboxylic Acid Dissociation (H2CO3D), EC 4.2.1.1
   CO2 + H2O <=> H+ + Bicarbonate  (cytosol)

Histidine metabolism
1. histidinol-phosphatase (HISTP), EC 3.1.3.15
   H2O + L-Histidinol phosphate => L-Histidinol + phosphate  (cytosol)
   Genes: 1138888.3.2463_11.peg or 1138888.3.2464_11.peg

Selenoamino acid metabolism
1. Cystathionine Gamma-Lyase (HMR_7137), EC 4.4.1.1
   H2O + selenomethionine <=> 2-Oxobutanoate + Methaneselenol + Ammonium  (cytosol)
   Genes: 1138888.3.1839.peg

Biosynthesis of siderophore group nonribosomal peptides
1. isochorismatase (ICHORT), EC 3.3.2.1
   H2O + Isochorismate => 2,3-Dihydro-2,3-dihydroxybenzoate + Pyruvate  (cytosol)
   Genes: OGO_RS08445 or OGO_RS12055

Others
1. Malonate decarboxylase (MALDC), EC 4.1.1.89
   Malonate + H+ => Acetate + CO2  (cytosol)
   Genes: OGO_RS12835 and unknown gene and OGO_RS12845 and unknown genes and OGO_RS12840 and OGO_RS12850
2. Peptide-methionine thioredoxin-disulfide S-oxidoreductase (TRDOXOX)
   H2O + Peptide-L-methionine + Oxidized thioredoxin <=> Peptide-L-methionine (R)-S-oxide + Reduced thioredoxin  (cytosol)
   Genes: OGO_RS13630

Aminophosphonate metabolism
1. phosphonoacetaldehyde hydrolase (PACTH), EC 3.11.1.1
   H2O + Phosphonoacetaldehyde => Acetaldehyde + phosphate  (cytosol)
   Genes: OGO_RS09275

Oxidative phosphorylation
1. Inorganic Diphosphatase (PPA), EC 3.6.1.1
   H2O + Diphosphate => H+ + 2 phosphate  (cytosol)
   Genes: OGO_RS06750

Lipoate metabolism
1. RE1944 (RE1944C), EC 2.3.1.65
   ATP + Lipoate <=> lipoyl-AMP(1-) + Diphosphate  (cytosol)
   Genes: OGO_RS05135

Sulfur metabolism
1. Thioredoxin reductase (EC 1.8.1.9) (TRDRr)
   H+ + NADPH + Oxidized thioredoxin <=> NADP+ + Reduced thioredoxin  (cytosol)
   Genes: OGO_RS04665 or OGO_RS10410

Unassigned
1. ATP:(R)-Glycerate 3-Phosphotransferase Ec:2.7.1.31 (r0339)
   ATP + D-glycerate => 3-Phospho-D-glycerate + ADP + H+  (cytosol)
   Genes: OGO_RS11380 or OGO_RS08710